A KEGG organism pathway
Organism: Corynebacterium renale (Prokaryotes > Bacteria > Actinomycetota > Corynebacterium) (part 2 of 2)
Genes are placed on KEGG's reference pathway by orthology. The organism may not use every step.

[Further reactions]
  Acetyl-CoA <=> Malonyl-CoA. ATP + Acetyl-CoA + HCO3- <=> ADP + Orthophosphate + Malonyl-CoA (R00742, EC 6.4.1.2). Catalysed by acetyl-CoA/propionyl-CoA/long-chain acyl-CoA carboxylase, biotin carboxylase, biotin carboxyl carrier protein: accBC (NCTC7448_01354), cfiB (NCTC7448_01549).
  cis-beta-D-Glucosyl-2-hydroxycinnamate <=> cis-2-Hydroxycinnamate. cis-beta-D-Glucosyl-2-hydroxycinnamate + H2O <=> cis-2-Hydroxycinnamate + D-Glucose (R04998, EC 3.2.1.21). Catalysed by beta-glucosidase: bglX (NCTC7448_01445).
  Pyruvate <=> Phosphoenolpyruvate. ATP + Pyruvate <=> ADP + Phosphoenolpyruvate (R00200, EC 2.7.1.40). Catalysed by pyruvate kinase: pyk (NCTC7448_02180).
  Pyruvate <=> Acetyl-CoA. Pyruvate + CoA + NAD+ <=> Acetyl-CoA + CO2 + NADH + H+ (R00209, EC 1.2.1.104). Catalysed by pyruvate dehydrogenase E1 component: aceE (NCTC7448_00086); dihydrolipoyl dehydrogenase: lpd; pyruvate dehydrogenase E2 component (dihydrolipoyllysine-residue acetyltransferase): sucB (NCTC7448_00050).
  Oxaloacetate <=> Phosphoenolpyruvate. GTP + Oxaloacetate <=> GDP + Phosphoenolpyruvate + CO2 (R00431, EC 4.1.1.32). Catalysed by phosphoenolpyruvate carboxykinase (GTP): pck (NCTC7448_00606).
  Oxaloacetate <=> Phosphoenolpyruvate. ITP + Oxaloacetate <=> IDP + Phosphoenolpyruvate + CO2 (R00726, EC 4.1.1.32). Catalysed by phosphoenolpyruvate carboxykinase (GTP): pck.
  L-Tyrosine <=> 3-(4-Hydroxyphenyl)pyruvate. L-Tyrosine + 2-Oxoglutarate <=> 3-(4-Hydroxyphenyl)pyruvate + L-Glutamate (R00734, EC 2.6.1.9). Catalysed by histidinol-phosphate aminotransferase: pat, hisC.
  Isopentenyl diphosphate + Geranyl diphosphate <=> 2-cis,6-trans-Farnesyl diphosphate. Geranyl diphosphate + Isopentenyl diphosphate <=> 2-cis,6-trans-Farnesyl diphosphate + Diphosphate (R08528, EC 2.5.1.68). Catalysed by short-chain Z-isoprenyl diphosphate synthase: uppS1 (NCTC7448_01598).
  Dimethylallyl diphosphate <=> tRNA containing 6-isopentenyladenosine. Dimethylallyl diphosphate + tRNA adenine <=> Diphosphate + tRNA containing 6-isopentenyladenosine (R01122, EC 2.5.1.75). Catalysed by tRNA dimethylallyltransferase: miaA (NCTC7448_02089).
  Dimethylallyl diphosphate <=> 1-Hydroxy-2-methyl-2-butenyl 4-diphosphate. Dimethylallyl diphosphate + 2 Oxidized ferredoxin + H2O <=> 1-Hydroxy-2-methyl-2-butenyl 4-diphosphate + 2 Reduced ferredoxin + 2 H+ (R08210, EC 1.17.7.4). Catalysed by 4-hydroxy-3-methylbut-2-en-1-yl diphosphate reductase: ispH.
  Menaquinone <=> Menaquinol. Menaquinone + H+ + NADH <=> Menaquinol + NAD+ (R02964, EC 1.6.5.2). Catalysed by NAD(P)H dehydrogenase (quinone): qorB (NCTC7448_01787).
  2,3-Dihydroxybenzoate <=> Enterochelin. 6 ATP + 3 2,3-Dihydroxybenzoate + 3 L-Serine <=> Enterochelin + 6 AMP + 6 Diphosphate (R07644, EC 6.3.2.14). Catalysed by enterobactin synthetase component D / holo-[acyl-carrier protein] synthase: pptA (NCTC7448_02118).
  Phylloquinol <=> Phylloquinone. Phylloquinone + NADH + H+ <=> Phylloquinol + NAD+ (R03816, EC 1.6.5.2). Catalysed by NAD(P)H dehydrogenase (quinone): qorB.
  (S)-2-Acetolactate <=> (R)-Acetoin. (S)-2-Acetolactate <=> (R)-Acetoin + CO2 (R02948, EC 4.1.1.5). Catalysed by acetolactate decarboxylase: alsD (NCTC7448_01655).
  L-Valine <=> 3-Methyl-2-oxobutanoic acid. L-Valine + Pyruvate <=> 3-Methyl-2-oxobutanoic acid + L-Alanine (R01215, EC 2.6.1.66). Catalysed by alanine-synthesizing transaminase: NCTC7448_00584.
  2-Oxoglutarate <=> Succinyl-CoA. 2-Oxoglutarate + CoA + NAD+ <=> Succinyl-CoA + CO2 + NADH + H+ (R08549, EC 1.2.1.105). Catalysed by dihydrolipoyl dehydrogenase: lpd; multifunctional 2-oxoglutarate metabolism enzyme: kgd (NCTC7448_01663).
  L-Glutamate <=> L-Glutamyl 5-phosphate. ATP + L-Glutamate <=> ADP + L-Glutamyl 5-phosphate (R00239, EC 2.7.2.11). Catalysed by glutamate 5-kinase: proB (NCTC7448_00198).
  L-Glutamate <=> N-Acetyl-L-glutamate. Acetyl-CoA + L-Glutamate <=> CoA + N-Acetyl-L-glutamate (R00259, EC 2.3.1.1). Catalysed by glutamate N-acetyltransferase / amino-acid N-acetyltransferase: argJ (NCTC7448_01842); N-acetylglutamate synthase: NCTC7448_00478.
  N-Acetyl-L-glutamate <=> N-Acetyl-L-glutamate 5-phosphate. ATP + N-Acetyl-L-glutamate <=> ADP + N-Acetyl-L-glutamate 5-phosphate (R02649, EC 2.7.2.8). Catalysed by acetylglutamate kinase: argB (NCTC7448_01843).
  Uroporphyrinogen I <=> Coproporphyrinogen I. Uroporphyrinogen I <=> Coproporphyrinogen I + 4 CO2 (R04972, EC 4.1.1.37). Catalysed by uroporphyrinogen decarboxylase: hemE.
  Coproporphyrinogen III <=> Coproporphyrin III. Coproporphyrinogen III + 3 Oxygen <=> Coproporphyrin III + 3 Hydrogen peroxide (R04178, EC 1.3.3.15). Catalysed by protoporphyrinogen/coproporphyrinogen III oxidase: hemY.
  Heme <=> Heme O. Heme + H2O + trans,trans-Farnesyl diphosphate <=> Heme O + Diphosphate (R07411, EC 2.5.1.141). Catalysed by heme o synthase: ctaB (NCTC7448_01960).
  Heme O <=> Heme A. Heme O + H2O + 2 Acceptor <=> Heme A + 2 Reduced acceptor (R07412, EC 1.17.99.9). Catalysed by heme a synthase: CtaA (NCTC7448_01958).
  Heme <=> Biliverdin. Heme + 6 Reduced ferredoxin + 3 Oxygen + 6 H+ <=> Biliverdin + Fe2+ + CO + 6 Oxidized ferredoxin + 3 H2O (R11579, EC 1.14.15.20). Catalysed by heme oxygenase (biliverdin-producing, ferredoxin): hmuO (NCTC7448_00730).
  3-Phospho-D-glycerate <=> 3-Phospho-D-glyceroyl phosphate. ATP + 3-Phospho-D-glycerate <=> ADP + 3-Phospho-D-glyceroyl phosphate (R01512, EC 2.7.2.3). Catalysed by phosphoglycerate kinase: pgk (NCTC7448_01968).
  3-Phospho-D-glycerate <=> 3-Phosphonooxypyruvate. 3-Phospho-D-glycerate + NAD+ <=> 3-Phosphonooxypyruvate + NADH + H+ (R01513, EC 1.1.1.95). Catalysed by D-3-phosphoglycerate dehydrogenase / 2-oxoglutarate reductase: serA (NCTC7448_01762).
  L-Serine <=> Pyruvate. L-Serine <=> Pyruvate + Ammonia (R00220, EC 4.3.1.17, 4.3.1.19). Catalysed by L-serine dehydratase: sdaB (NCTC7448_02016); threonine dehydratase: ilvA (NCTC7448_02217).
  L-Serine <=> O-Phospho-L-serine. O-Phospho-L-serine + H2O <=> L-Serine + Orthophosphate (R00582, EC 3.1.3.3). Catalysed by phosphoserine phosphatase: serB_1 (NCTC7448_00330).
  O-Phospho-L-serine <=> 3-Phosphonooxypyruvate. O-Phospho-L-serine + 2-Oxoglutarate <=> 3-Phosphonooxypyruvate + L-Glutamate (R04173, EC 2.6.1.52). Catalysed by phosphoserine aminotransferase: serC (NCTC7448_01471).
  L-Cystathionine <=> L-Homocysteine. L-Cystathionine + H2O <=> L-Homocysteine + Ammonia + Pyruvate (R01286, EC 4.4.1.13). Catalysed by cysteine-S-conjugate beta-lyase: patB (NCTC7448_00142).
  2-(2'-Methylthio)ethylmalic acid <=> 3-(2'-Methylthio)ethylmalic acid (R08620, EC 4.2.1.170). Catalysed by 3-isopropylmalate/(R)-2-methylmalate dehydratase large subunit: leuC.
  2-Oxo-5-methylthiopentanoic acid <=> Homomethionine. 2-Oxo-5-methylthiopentanoic acid + L-Amino acid <=> Homomethionine + 2-Oxo acid (R08622, EC 2.6.1.-). Catalysed by branched-chain amino acid aminotransferase: ilvE.
  L-Homocysteine <=> L-Methionine. 5-Methyltetrahydropteroyltri-L-glutamate + L-Homocysteine <=> Tetrahydropteroyltri-L-glutamate + L-Methionine (R04405, EC 2.1.1.14). Catalysed by 5-methyltetrahydropteroyltriglutamate--homocysteine methyltransferase: metE_1 (NCTC7448_00275), metE_2 (NCTC7448_01618), xecA1 (NCTC7448_02219).
  D-Glycerate <=> 2-Phospho-D-glycerate. D-Glycerate + ATP <=> 2-Phospho-D-glycerate + ADP (R08572, EC 2.7.1.165). Catalysed by glycerate 2-kinase: glxK (NCTC7448_00645), GlxK (NCTC7448_02177).
  2-Phospho-D-glycerate <=> Phosphoenolpyruvate. 2-Phospho-D-glycerate <=> Phosphoenolpyruvate + H2O (R00658, EC 4.2.1.11). Catalysed by enolase 1/2/3: eno (NCTC7448_01583).
  2-Phospho-D-glycerate <=> 3-Phospho-D-glycerate (R01518, EC 5.4.2.11). Catalysed by 2,3-bisphosphoglycerate-dependent phosphoglycerate mutase: gpmA (NCTC7448_01130).
  Ammonia <=> L-Glutamine. L-Glutamine + H2O <=> L-Glutamate + Ammonia (R00256, EC 3.5.1.2, 6.3.5.5). Catalysed by glutaminase: glsA1 (NCTC7448_00299); carbamoyl-phosphate synthase large subunit: carB; carbamoyl-phosphate synthase small subunit: carA; phosphoribosylformylglycinamidine synthase subunit PurQ / glutaminase: purQ (NCTC7448_00390).
  L-Proline <=> (S)-1-Pyrroline-5-carboxylate. L-Proline + NAD+ <=> (S)-1-Pyrroline-5-carboxylate + NADH + H+ (R01248, EC 1.5.1.2). Catalysed by pyrroline-5-carboxylate reductase: proC (NCTC7448_01137).
  L-Proline <=> (S)-1-Pyrroline-5-carboxylate. L-Proline + NADP+ <=> (S)-1-Pyrroline-5-carboxylate + NADPH + H+ (R01251, EC 1.5.1.2). Catalysed by pyrroline-5-carboxylate reductase: proC.
  Links sn-Glycerol 3-phosphate and Glycerol. sn-Glycerol 3-phosphate + H2O <=> Glycerol + Orthophosphate (R00841, EC 3.1.3.21). Catalysed by glycerol-1-phosphatase: nagD (NCTC7448_01856).
  Phosphatidate <=> CDP-diacylglycerol. CTP + Phosphatidate <=> Diphosphate + CDP-diacylglycerol (R01799, EC 2.7.7.41). Catalysed by phosphatidate cytidylyltransferase: cdsA (NCTC7448_02141).
  Phosphatidate <=> 1-Acyl-sn-glycerol 3-phosphate. Phosphatidate + CoA <=> 1-Acyl-sn-glycerol 3-phosphate + Acyl-CoA (R02241, EC 2.3.1.51). Catalysed by 1-acyl-sn-glycerol-3-phosphate acyltransferase: NCTC7448_00032.
  Links Triacylglycerol and 1,2-Diacyl-sn-glycerol. Triacylglycerol + CoA <=> 1,2-Diacyl-sn-glycerol + Acyl-CoA (R02251, EC 2.3.1.20). Catalysed by diacylglycerol O-acyltransferase / trehalose O-mycolyltransferase / mycolyltransferase Ag85: fbpC (NCTC7448_00622).
  ADP <=> ATP. ATP + NDP <=> ADP + Nucleoside triphosphate (R00331, EC 2.7.4.6). Catalysed by nucleoside-diphosphate kinase: ndk (NCTC7448_00209).
  L-Glutamate 5-semialdehyde <=> L-Glutamyl 5-phosphate. L-Glutamate 5-semialdehyde + Orthophosphate + NADP+ <=> L-Glutamyl 5-phosphate + NADPH + H+ (R03313, EC 1.2.1.41). Catalysed by glutamate-5-semialdehyde dehydrogenase: proA (NCTC7448_00192).
  N-Acetyl-L-glutamate 5-semialdehyde <=> N-Acetyl-L-glutamate 5-phosphate. N-Acetyl-L-glutamate 5-semialdehyde + Orthophosphate + NADP+ <=> N-Acetyl-L-glutamate 5-phosphate + NADPH + H+ (R03443, EC 1.2.1.38). Catalysed by N-acetyl-gamma-glutamyl-phosphate reductase: argC (NCTC7448_01841).
  sn-Glycerol 3-phosphate <=> Glycerone phosphate. sn-Glycerol 3-phosphate + NAD+ <=> Glycerone phosphate + NADH + H+ (R00842, EC 1.1.1.94). Catalysed by glycerol-3-phosphate dehydrogenase (NAD(P)+): gpsA (NCTC7448_01801).
  sn-Glycerol 3-phosphate <=> Glycerone phosphate. sn-Glycerol 3-phosphate + NADP+ <=> Glycerone phosphate + NADPH + H+ (R00844, EC 1.1.1.94). Catalysed by glycerol-3-phosphate dehydrogenase (NAD(P)+): gpsA.
  D-Ribulose 5-phosphate <=> D-Xylulose 5-phosphate (R01529, EC 5.1.3.1). Catalysed by ribulose-phosphate 3-epimerase: Rpe (NCTC7448_01979).
  2-Polyprenyl-6-methoxy-1,4-benzoquinone <=> 2-Polyprenyl-3-methyl-6-methoxy-1,4-benzoquinone. 2-Polyprenyl-6-methoxy-1,4-benzoquinone + S-Adenosyl-L-methionine <=> 2-Polyprenyl-3-methyl-6-methoxy-1,4-benzoquinone + S-Adenosyl-L-homocysteine (R08774). Catalysed by demethylmenaquinone methyltransferase / 2-methoxy-6-polyprenyl-1,4-benzoquinol methylase: ubiE.
  D-Fructose 6-phosphate <=> D-Fructose 1,6-bisphosphate. ATP + D-Fructose 6-phosphate <=> ADP + D-Fructose 1,6-bisphosphate (R00756, EC 2.7.1.11). Catalysed by ATP-dependent phosphofructokinase / diphosphate-dependent phosphofructokinase: pfkA (NCTC7448_01743).
  D-Fructose 1,6-bisphosphate <=> Glycerone phosphate + D-Glyceraldehyde 3-phosphate (R01068, EC 4.1.2.13). Catalysed by fructose-bisphosphate aldolase, class II: fba (NCTC7448_00507).
  D-Glyceraldehyde 3-phosphate <=> Glycerone phosphate (R01015, EC 5.3.1.1). Catalysed by triosephosphate isomerase (TIM): tpi (NCTC7448_01967).
  D-Glyceraldehyde 3-phosphate <=> 3-Phospho-D-glyceroyl phosphate. D-Glyceraldehyde 3-phosphate + Orthophosphate + NAD+ <=> 3-Phospho-D-glyceroyl phosphate + NADH + H+ (R01061, EC 1.2.1.12). Catalysed by glyceraldehyde 3-phosphate dehydrogenase (phosphorylating): gap_1 (NCTC7448_01557), gap_2 (NCTC7448_01969).
  D-Glyceraldehyde 3-phosphate + D-Fructose 6-phosphate <=> D-Erythrose 4-phosphate + D-Xylulose 5-phosphate. D-Fructose 6-phosphate + D-Glyceraldehyde 3-phosphate <=> D-Erythrose 4-phosphate + D-Xylulose 5-phosphate (R01067, EC 2.2.1.1). Catalysed by transketolase: tkt (NCTC7448_01961).
  D-Glyceraldehyde 3-phosphate + Sedoheptulose 7-phosphate <=> D-Xylulose 5-phosphate + D-Ribose 5-phosphate. Sedoheptulose 7-phosphate + D-Glyceraldehyde 3-phosphate <=> D-Ribose 5-phosphate + D-Xylulose 5-phosphate (R01641, EC 2.2.1.1). Catalysed by transketolase: tkt.
  D-Ribose 5-phosphate <=> 5-Phospho-alpha-D-ribose 1-diphosphate. ATP + D-Ribose 5-phosphate <=> AMP + 5-Phospho-alpha-D-ribose 1-diphosphate (R01049, EC 2.7.6.1). Catalysed by ribose-phosphate pyrophosphokinase: prs (NCTC7448_01571).
  D-Ribose 5-phosphate <=> D-Ribulose 5-phosphate (R01056, EC 5.3.1.6). Catalysed by ribose 5-phosphate isomerase B: rpiB (NCTC7448_00250).
  D-Glyceraldehyde 3-phosphate + Sedoheptulose 7-phosphate <=> D-Erythrose 4-phosphate + D-Fructose 6-phosphate. Sedoheptulose 7-phosphate + D-Glyceraldehyde 3-phosphate <=> D-Erythrose 4-phosphate + D-Fructose 6-phosphate (R08575, EC 2.2.1.2). Catalysed by transaldolase: tal (NCTC7448_01962).
  D-Fructose 6-phosphate <=> D-Fructose 1,6-bisphosphate. D-Fructose 1,6-bisphosphate + H2O <=> D-Fructose 6-phosphate + Orthophosphate (R00762, EC 3.1.3.11). Catalysed by fructose-1,6-bisphosphatase II: glpX (NCTC7448_01608).
  D-Fructose 6-phosphate <=> D-Fructose 1,6-bisphosphate. Diphosphate + D-Fructose 6-phosphate <=> Orthophosphate + D-Fructose 1,6-bisphosphate (R00764, EC 2.7.1.90). Catalysed by ATP-dependent phosphofructokinase / diphosphate-dependent phosphofructokinase: pfkA.
  2-Oxoadipate <=> Glutaryl-CoA. 2-Oxoadipate + CoA + NAD+ <=> Glutaryl-CoA + CO2 + NADH + H+ (R01933, EC 1.2.1.-). Catalysed by dihydrolipoyl dehydrogenase: lpd.
  Indole <=> L-Tryptophan. L-Serine + Indole <=> L-Tryptophan + H2O (R00674, EC 4.2.1.20). Catalysed by tryptophan synthase alpha chain: trpA; tryptophan synthase beta chain: trpB.
  meso-2,6-Diaminoheptanedioate <=> L-2-Amino-6-oxoheptanedioate. meso-2,6-Diaminoheptanedioate + NADP+ + H2O <=> L-2-Amino-6-oxoheptanedioate + Ammonia + NADPH + H+ (R02755, EC 1.4.1.16). Catalysed by diaminopimelate dehydrogenase: ddh (NCTC7448_01350).
  Propanoyl-CoA <=> (S)-Methylmalonyl-CoA. ATP + Propanoyl-CoA + HCO3- <=> ADP + Orthophosphate + (S)-Methylmalonyl-CoA (R01859, EC 6.4.1.3). Catalysed by acetyl-CoA/propionyl-CoA/long-chain acyl-CoA carboxylase, biotin carboxylase, biotin carboxyl carrier protein: accBC, cfiB; propionyl-CoA/long-chain acyl-CoA carboxylase carboxyl transferase subunit: DtsR2 (NCTC7448_01363), dtsR (NCTC7448_01365).
  Prephenate <=> 3-(4-Hydroxyphenyl)pyruvate. Prephenate + NAD+ <=> 3-(4-Hydroxyphenyl)pyruvate + CO2 + NADH + H+ (R01728, EC 1.3.1.12). Catalysed by prephenate dehydrogenase: tyrA (NCTC7448_00937).
  Isocitrate <=> Oxalosuccinate. Isocitrate + NADP+ <=> Oxalosuccinate + NADPH + H+ (R01899, EC 1.1.1.42). Catalysed by isocitrate dehydrogenase: icd (NCTC7448_01336).
  Oxalosuccinate <=> 2-Oxoglutarate. Oxalosuccinate <=> 2-Oxoglutarate + CO2 (R00268, EC 1.1.1.42). Catalysed by isocitrate dehydrogenase: icd.
  (S)-Malate <=> Oxaloacetate. (S)-Malate + Quinone <=> Oxaloacetate + Hydroquinone (R00361, EC 1.1.5.4). Catalysed by malate dehydrogenase (quinone): mqo (NCTC7448_02130).
  (S)-Malate <=> Fumarate. (S)-Malate <=> Fumarate + H2O (R01082, EC 4.2.1.2). Catalysed by fumarate hydratase, class II: fumC (NCTC7448_01607).
  alpha-D-Glucose 6-phosphate <=> beta-D-Glucose 6-phosphate (R02739, EC 5.1.3.15, 5.3.1.9). Catalysed by glucose-6-phosphate 1-epimerase: yeaD (NCTC7448_00171); glucose-6-phosphate isomerase: pgi (NCTC7448_01485).
  beta-D-Glucose 6-phosphate <=> D-Glucono-1,5-lactone 6-phosphate. beta-D-Glucose 6-phosphate + NADP+ <=> D-Glucono-1,5-lactone 6-phosphate + NADPH + H+ (R02736, EC 1.1.1.363, 1.1.1.49). Catalysed by glucose-6-phosphate 1-dehydrogenase: Zwf (NCTC7448_01963).
  D-Glucono-1,5-lactone 6-phosphate <=> 6-Phospho-D-gluconate. D-Glucono-1,5-lactone 6-phosphate + H2O <=> 6-Phospho-D-gluconate (R02035, EC 3.1.1.31). Catalysed by 6-phosphogluconolactonase: pgl (NCTC7448_01965).
  6-Phospho-D-gluconate <=> D-Ribulose 5-phosphate. 6-Phospho-D-gluconate + NADP+ <=> D-Ribulose 5-phosphate + CO2 + NADPH + H+ (R01528, EC 1.1.1.44). Catalysed by 6-phosphogluconate dehydrogenase: gnd (NCTC7448_01888).
  6-Phospho-D-gluconate <=> D-Ribulose 5-phosphate. 6-Phospho-D-gluconate + NAD+ <=> D-Ribulose 5-phosphate + CO2 + NADH + H+ (R10221, EC 1.1.1.343). Catalysed by 6-phosphogluconate dehydrogenase: gnd.
  beta-D-Glucose 6-phosphate <=> D-Glucono-1,5-lactone 6-phosphate. beta-D-Glucose 6-phosphate + NAD+ <=> D-Glucono-1,5-lactone 6-phosphate + NADH + H+ (R10907, EC 1.1.1.363). Catalysed by glucose-6-phosphate 1-dehydrogenase: Zwf.
  alpha-D-Glucose 6-phosphate <=> beta-D-Fructose 6-phosphate (R02740, EC 5.3.1.9). Catalysed by glucose-6-phosphate isomerase: pgi.
  alpha-D-Glucose 6-phosphate <=> D-Fructose 6-phosphate (R13199, EC 5.3.1.9). Catalysed by glucose-6-phosphate isomerase: pgi.
  D-Glucose 6-phosphate <=> D-Glucose. ATP + D-Glucose <=> ADP + D-Glucose 6-phosphate (R00299, EC 2.7.1.2). Catalysed by glucokinase: glk (NCTC7448_00033).
  D-Gluconic acid <=> 6-Phospho-D-gluconate. ATP + D-Gluconic acid <=> ADP + 6-Phospho-D-gluconate (R01737, EC 2.7.1.12). Catalysed by gluconokinase: gntK (NCTC7448_00307); gluconokinase: lsrK (NCTC7448_00742).
  D-Glucose 6-phosphate <=> D-Fructose 6-phosphate (R00771, EC 5.3.1.9). Catalysed by glucose-6-phosphate isomerase: pgi.
  1D-myo-Inositol 3-phosphate <=> myo-Inositol. 1D-myo-Inositol 3-phosphate + H2O <=> myo-Inositol + Orthophosphate (R01187, EC 3.1.3.25). Catalysed by myo-inositol-1(or 4)-monophosphatase: suhB_2 (NCTC7448_02060), impA (NCTC7448_02186).
  L-Homoserine <=> O-Succinyl-L-homoserine. Succinyl-CoA + L-Homoserine <=> CoA + O-Succinyl-L-homoserine (R01777, EC 2.3.1.46). Catalysed by homoserine O-acetyltransferase/O-succinyltransferase: MetX (NCTC7448_01333).
  O-Succinyl-L-homoserine <=> Succinate + L-Cystathionine. O-Succinyl-L-homoserine + L-Cysteine <=> L-Cystathionine + Succinate (R03260, EC 2.5.1.48). Catalysed by cystathionine gamma-synthase: metB (NCTC7448_00262).
  Succinate <=> Fumarate. Quinone + Succinate <=> Hydroquinone + Fumarate (R02164, EC 1.3.5.1). Catalysed by succinate dehydrogenase flavoprotein subunit: sdhA (NCTC7448_01103); succinate dehydrogenase iron-sulfur subunit: frdB (NCTC7448_01104); succinate dehydrogenase cytochrome b subunit: SdhCD (NCTC7448_01102).
  Succinate <=> Succinyl-CoA. Succinyl-CoA + Acetate <=> Acetyl-CoA + Succinate (R10343, EC 2.8.3.18). Catalysed by succinyl-CoA:acetate CoA-transferase: cat1 (NCTC7448_00361).
  L-Threonine <=> 2-Oxobutanoate. L-Threonine <=> 2-Oxobutanoate + Ammonia (R00996, EC 4.3.1.19). Catalysed by threonine dehydratase: ilvA.
  Fe-coproporphyrin III <=> Coproporphyrin III. Fe-coproporphyrin III + 2 H+ <=> Coproporphyrin III + Fe2+ (R11329, EC 4.99.1.9). Catalysed by protoporphyrin/coproporphyrin ferrochelatase: hemH.
  Aminofructose 6-phosphate <=> Iminoerythrose 4-phosphate. Aminofructose 6-phosphate + D-Ribose 5-phosphate <=> Iminoerythrose 4-phosphate + Sedoheptulose 7-phosphate (R06590, EC 2.2.1.1). Catalysed by transketolase: tkt.
  AMP <=> ADP. ATP + AMP <=> 2 ADP (R00127, EC 2.7.4.3). Catalysed by adenylate kinase: adk (NCTC7448_01265).
  IMP <=> 1-(5'-Phosphoribosyl)-5-formamido-4-imidazolecarboxamide. IMP + H2O <=> 1-(5'-Phosphoribosyl)-5-formamido-4-imidazolecarboxamide (R01127, EC 3.5.4.10). Catalysed by phosphoribosylaminoimidazolecarboxamide formyltransferase / IMP cyclohydrolase: purH (NCTC7448_01491).
  IMP <=> Xanthosine 5'-phosphate. IMP + NAD+ + H2O <=> Xanthosine 5'-phosphate + NADH + H+ (R01130, EC 1.1.1.205). Catalysed by IMP dehydrogenase: guaB (NCTC7448_01306), NCTC7448_01307.
  Xanthosine 5'-phosphate <=> Xanthine. Xanthosine 5'-phosphate + Diphosphate <=> Xanthine + 5-Phospho-alpha-D-ribose 1-diphosphate (R02142, EC 2.4.2.8). Catalysed by hypoxanthine phosphoribosyltransferase: hpt (NCTC7448_00457).
  Xanthosine 5'-phosphate <=> Xanthosine. Xanthosine 5'-phosphate + H2O <=> Xanthosine + Orthophosphate (R02719, EC 3.1.3.5). Catalysed by 5'-nucleotidase: yhcR (NCTC7448_00600); 5'-nucleotidase: NagD (NCTC7448_00089).
  Xanthosine <=> Xanthine. Xanthosine + Orthophosphate <=> Xanthine + alpha-D-Ribose 1-phosphate (R02297, EC 2.4.2.1). Catalysed by purine-nucleoside phosphorylase: deoD (NCTC7448_00227).
  L-Asparagine <=> L-Aspartate. L-Asparagine + H2O <=> L-Aspartate + Ammonia (R00485, EC 3.5.1.1). Catalysed by L-asparaginase: ansA (NCTC7448_02228).
  Sulfate <=> Adenylyl sulfate. ATP + Sulfate <=> Diphosphate + Adenylyl sulfate (R00529, EC 2.7.7.4). Catalysed by sulfate adenylyltransferase subunit 1: cysNC (NCTC7448_00570); sulfate adenylyltransferase subunit 2: cysD (NCTC7448_00571).
  L-Asparagine <=> L-Aspartate. ATP + L-Aspartate + L-Glutamine + H2O <=> AMP + Diphosphate + L-Asparagine + L-Glutamate (R00578, EC 6.3.5.4). Catalysed by asparagine synthase (glutamine-hydrolysing): ltsA (NCTC7448_00043).
  (S)-Lactate <=> Pyruvate. (S)-Lactate + NAD+ <=> Pyruvate + NADH + H+ (R00703, EC 1.1.1.27). Catalysed by L-lactate dehydrogenase: ldh (NCTC7448_00678).
  5-Phosphoribosylamine <=> 5-Phospho-alpha-D-ribose 1-diphosphate. 5-Phosphoribosylamine + Diphosphate + L-Glutamate <=> L-Glutamine + 5-Phospho-alpha-D-ribose 1-diphosphate + H2O (R01072, EC 2.4.2.14). Catalysed by amidophosphoribosyltransferase: purF (NCTC7448_00379).
  L-Leucine <=> 4-Methyl-2-oxopentanoate. L-Leucine + 2-Oxoglutarate <=> 4-Methyl-2-oxopentanoate + L-Glutamate (R01090, EC 2.6.1.42). Catalysed by branched-chain amino acid aminotransferase: ilvE.
  beta-D-Glucose <=> beta-D-Glucose 6-phosphate. ATP + beta-D-Glucose <=> ADP + beta-D-Glucose 6-phosphate (R01600, EC 2.7.1.2). Catalysed by glucokinase: glk.
  beta-D-Glucose <=> beta-D-Glucose 6-phosphate. Polyphosphate + beta-D-Glucose <=> Polyphosphate + beta-D-Glucose 6-phosphate (R02187, EC 2.7.1.63). Catalysed by polyphosphate glucokinase: ppgK (NCTC7448_02061).
  Apo-[acyl-carrier protein] <=> Acyl-carrier protein. CoA + Apo-[acyl-carrier protein] <=> Adenosine 3',5'-bisphosphate + Acyl-carrier protein (R01625, EC 2.7.8.7). Catalysed by holo-[acyl-carrier protein] synthase: acpS (NCTC7448_00312); enterobactin synthetase component D / holo-[acyl-carrier protein] synthase: pptA.
  alpha-D-Glucose <=> alpha-D-Glucose 6-phosphate. ATP + alpha-D-Glucose <=> ADP + alpha-D-Glucose 6-phosphate (R01786, EC 2.7.1.2). Catalysed by glucokinase: glk.
  alpha-D-Glucose <=> alpha-D-Glucose 6-phosphate. Polyphosphate + alpha-D-Glucose <=> Polyphosphate + alpha-D-Glucose 6-phosphate (R02189, EC 2.7.1.63). Catalysed by polyphosphate glucokinase: ppgK.
  N-Acetylornithine <=> N-Acetyl-L-glutamate 5-semialdehyde. N-Acetylornithine + 2-Oxoglutarate <=> N-Acetyl-L-glutamate 5-semialdehyde + L-Glutamate (R02283, EC 2.6.1.11). Catalysed by acetylornithine/N-succinyldiaminopimelate aminotransferase: argD (NCTC7448_01844).
  Bilirubin beta-diglucuronide <=> D-Urobilinogen. Bilirubin beta-diglucuronide + 2 H2O + 3 Reduced acceptor <=> D-Urobilinogen + 2 D-Glucuronate + 3 Acceptor (R04979, EC 3.2.1.31). Catalysed by beta-glucuronidase: uidA (NCTC7448_00860).
  Prunasin <=> Mandelonitrile. Prunasin + H2O <=> Mandelonitrile + D-Glucose (R02558, EC 3.2.1.21). Catalysed by beta-glucosidase: bglX.
  Prunasin <=> Amygdalin. Prunasin + D-Glucose <=> Amygdalin + H2O (R02985, EC 3.2.1.21). Catalysed by beta-glucosidase: bglX.
  (S)-3-Hydroxybutanoyl-CoA <=> Crotonoyl-CoA. (S)-3-Hydroxybutanoyl-CoA <=> Crotonoyl-CoA + H2O (R03026, EC 4.2.1.17). Catalysed by enoyl-CoA hydratase: echA1 (NCTC7448_01569).
  5-Phosphoribosylamine <=> 5'-Phosphoribosylglycinamide. ATP + 5-Phosphoribosylamine + Glycine <=> ADP + Orthophosphate + 5'-Phosphoribosylglycinamide (R04144, EC 6.3.4.13). Catalysed by phosphoribosylamine---glycine ligase: purD_1 (NCTC7448_00410).
  5'-Phosphoribosylglycinamide <=> 5'-Phosphoribosyl-N-formylglycinamide. 10-Formyltetrahydrofolate + 5'-Phosphoribosylglycinamide <=> Tetrahydrofolate + 5'-Phosphoribosyl-N-formylglycinamide (R04325, EC 2.1.2.2). Catalysed by phosphoribosylglycinamide formyltransferase 1: purN (NCTC7448_01490).
  5'-Phosphoribosyl-N-formylglycinamide <=> 2-(Formamido)-N1-(5'-phosphoribosyl)acetamidine. ATP + 5'-Phosphoribosyl-N-formylglycinamide + L-Glutamine + H2O <=> ADP + Orthophosphate + 2-(Formamido)-N1-(5'-phosphoribosyl)acetamidine + L-Glutamate (R04463, EC 6.3.5.3). Catalysed by phosphoribosylformylglycinamidine synthase subunit PurS: purS (NCTC7448_00391); phosphoribosylformylglycinamidine synthase subunit PurQ / glutaminase: purQ; phosphoribosylformylglycinamidine synthase subunit PurL: purL (NCTC7448_00389).
  2-(Formamido)-N1-(5'-phosphoribosyl)acetamidine <=> Aminoimidazole ribotide. ATP + 2-(Formamido)-N1-(5'-phosphoribosyl)acetamidine <=> ADP + Orthophosphate + Aminoimidazole ribotide (R04208, EC 6.3.3.1). Catalysed by phosphoribosylformylglycinamidine cyclo-ligase: purM (NCTC7448_00378).
  Aminoimidazole ribotide <=> 5-Carboxyamino-1-(5-phospho-D-ribosyl)imidazole. ATP + Aminoimidazole ribotide + HCO3- <=> ADP + Orthophosphate + 5-Carboxyamino-1-(5-phospho-D-ribosyl)imidazole (R07404, EC 6.3.4.18). Catalysed by 5-(carboxyamino)imidazole ribonucleotide synthase: purK (NCTC7448_01368).
  5-Carboxyamino-1-(5-phospho-D-ribosyl)imidazole <=> 1-(5-Phospho-D-ribosyl)-5-amino-4-imidazolecarboxylate (R07405, EC 5.4.99.18). Catalysed by 5-(carboxyamino)imidazole ribonucleotide mutase: purE (NCTC7448_01369).
  1-(5-Phospho-D-ribosyl)-5-amino-4-imidazolecarboxylate <=> 1-(5'-Phosphoribosyl)-5-amino-4-(N-succinocarboxamide)-imidazole. ATP + 1-(5-Phospho-D-ribosyl)-5-amino-4-imidazolecarboxylate + L-Aspartate <=> ADP + Orthophosphate + 1-(5'-Phosphoribosyl)-5-amino-4-(N-succinocarboxamide)-imidazole (R04591, EC 6.3.2.6). Catalysed by phosphoribosylaminoimidazole-succinocarboxamide synthase: purC (NCTC7448_00405).
  1-(5'-Phosphoribosyl)-5-amino-4-(N-succinocarboxamide)-imidazole <=> 1-(5'-Phosphoribosyl)-5-amino-4-imidazolecarboxamide. 1-(5'-Phosphoribosyl)-5-amino-4-(N-succinocarboxamide)-imidazole <=> Fumarate + 1-(5'-Phosphoribosyl)-5-amino-4-imidazolecarboxamide (R04559, EC 4.3.2.2). Catalysed by adenylosuccinate lyase: purB (NCTC7448_00409).
  1-(5'-Phosphoribosyl)-5-amino-4-imidazolecarboxamide <=> 1-(5'-Phosphoribosyl)-5-formamido-4-imidazolecarboxamide. 10-Formyltetrahydrofolate + 1-(5'-Phosphoribosyl)-5-amino-4-imidazolecarboxamide <=> Tetrahydrofolate + 1-(5'-Phosphoribosyl)-5-formamido-4-imidazolecarboxamide (R04560, EC 2.1.2.3). Catalysed by phosphoribosylaminoimidazolecarboxamide formyltransferase / IMP cyclohydrolase: purH.
  5'-Phosphoribosylglycinamide <=> 5'-Phosphoribosyl-N-formylglycinamide. Formate + ATP + 5'-Phosphoribosylglycinamide <=> ADP + Orthophosphate + 5'-Phosphoribosyl-N-formylglycinamide (R06974, EC 6.3.1.21). Catalysed by phosphoribosylglycinamide formyltransferase 2: purT (NCTC7448_00495).
  (2S,3S)-3-Hydroxy-2-methylbutanoyl-CoA <=> 2-Methylbut-2-enoyl-CoA. (2S,3S)-3-Hydroxy-2-methylbutanoyl-CoA <=> 2-Methylbut-2-enoyl-CoA + H2O (R04204, EC 4.2.1.17). Catalysed by enoyl-CoA hydratase: echA1.
  2-Octaprenyl-6-methoxy-1,4-benzoquinone <=> 2-Octaprenyl-3-methyl-6-methoxy-1,4-benzoquinone. 2-Octaprenyl-6-methoxy-1,4-benzoquinone + S-Adenosyl-L-methionine <=> 2-Octaprenyl-3-methyl-6-methoxy-1,4-benzoquinone + S-Adenosyl-L-homocysteine (R04990). Catalysed by demethylmenaquinone methyltransferase / 2-methoxy-6-polyprenyl-1,4-benzoquinol methylase: ubiE.
  Very-long-chain acyl-CoA <=> Very-long-chain alpha-carboxyacyl-CoA. ATP + Very-long-chain acyl-CoA + HCO3- <=> ADP + Orthophosphate + Very-long-chain alpha-carboxyacyl-CoA (R13256, EC 6.4.1.-). Catalysed by acetyl-CoA/propionyl-CoA/long-chain acyl-CoA carboxylase, biotin carboxylase, biotin carboxyl carrier protein: accBC, cfiB; long-chain acyl-CoA carboxylase carboxyl transferase subunit: accD5 (NCTC7448_00616); propionyl-CoA/long-chain acyl-CoA carboxylase carboxyl transferase subunit: DtsR2, dtsR.
  Meromycolic acid <=> Meromycoloyl-[acp Pks13]. ATP + Meromycolic acid + Acyl-carrier protein <=> AMP + Diphosphate + Meromycoloyl-[acp Pks13] (R13274, EC 6.2.1.-). Catalysed by fatty acyl-AMP ligase FadD32: NCTC7448_00618.
  Trehalose mycolic-beta-ketoester <=> Trehalose monomycolate. Trehalose monomycolate + NADP+ <=> Trehalose mycolic-beta-ketoester + NADPH + H+ (R13276). Catalysed by mycolic acid reductase: actIII_1 (NCTC7448_00283).
  Trehalose monomycolate <=> Trehalose dimycolate + alpha,alpha-Trehalose. 2 Trehalose monomycolate <=> alpha,alpha-Trehalose + Trehalose dimycolate (R13277, EC 2.3.1.122). Catalysed by diacylglycerol O-acyltransferase / trehalose O-mycolyltransferase / mycolyltransferase Ag85: fbpC.
  Links Sinigrin and Sinigrin-6-phosphate. Sinigrin + Protein N(pi)-phospho-L-histidine <=> Sinigrin-6-phosphate + Protein histidine (R13791, EC 2.7.1.-). Catalysed by beta-glucoside PTS system EIICBA component: ptsG (NCTC7448_00444).
  UDP-glucose <=> D-Glucose 1-phosphate. UTP + D-Glucose 1-phosphate <=> Diphosphate + UDP-glucose (R00289, EC 2.7.7.9). Catalysed by UTP--glucose-1-phosphate uridylyltransferase: GalU1 (NCTC7448_01508).
  Sucrose <=> D-Fructose. Sucrose + H2O <=> D-Fructose + D-Glucose (R00801, EC 3.2.1.26). Catalysed by beta-fructofuranosidase: sacA (NCTC7448_01654).
  UDP-glucose <=> alpha,alpha'-Trehalose 6-phosphate. UDP-glucose + alpha-D-Glucose 6-phosphate <=> UDP + alpha,alpha'-Trehalose 6-phosphate (R02737, EC 2.4.1.15). Catalysed by trehalose 6-phosphate synthase: otsA (NCTC7448_00419).
  alpha,alpha'-Trehalose 6-phosphate <=> alpha,alpha-Trehalose. alpha,alpha'-Trehalose 6-phosphate + H2O <=> alpha,alpha-Trehalose + Orthophosphate (R02778, EC 3.1.3.12). Catalysed by trehalose 6-phosphate phosphatase: otsB (NCTC7448_00422).
  Prephytoene diphosphate <=> all-trans-Phytoene + Diphosphate (R07270, EC 2.5.1.32). Catalysed by 15-cis-phytoene synthase: crtM.
  Enzyme N6-(dihydrolipoyl)lysine + NAD+ <=> Enzyme N6-(lipoyl)lysine + NADH + H+ (R07618, EC 1.8.1.4). Catalysed by dihydrolipoyl dehydrogenase: lpd.

[Other genes on the map]
  Pks (NCTC7448_00617): putative polyketide synthase [K12437]

Name of this pathway: Biosynthesis of secondary metabolites - Corynebacterium renale
KEGG pathway crl01110

[Modules complete in this genome]
  Valine/isoleucine biosynthesis, pyruvate => valine / 2-oxobutanoate => isoleucine (M00019)
  Cysteine biosynthesis, serine => cysteine (M00021)
  Tryptophan biosynthesis, chorismate => tryptophan (M00023)
  C10-C20 isoprenoid biosynthesis, bacteria (M00364)
  C10-C20 isoprenoid biosynthesis, archaea (M00365)
  Histidine biosynthesis, PRPP => histidine (M00026)
  Threonine biosynthesis, aspartate => homoserine => threonine (M00018)
  C5 isoprenoid biosynthesis, non-mevalonate pathway (M00096)
  Leucine biosynthesis, 2-oxoisovalerate => 2-oxoisocaproate (M00432)
  dTDP-L-Rha biosynthesis, Glc-1P => dTDP-L-Rha (M00793)

[Related pathways]
  Glycolysis / Gluconeogenesis; Citrate cycle (TCA cycle); Pentose phosphate pathway; Ascorbate and aldarate metabolism; Ubiquinone and other terpenoid-quinone biosynthesis; Arginine biosynthesis; Purine metabolism; Alanine, aspartate and glutamate metabolism; Glycine, serine and threonine metabolism; Monobactam biosynthesis; Cysteine and methionine metabolism; Valine, leucine and isoleucine degradation; Valine, leucine and isoleucine biosynthesis; Lysine biosynthesis; Carbapenem biosynthesis; Histidine metabolism; Tryptophan metabolism; Phenylalanine, tyrosine and tryptophan biosynthesis; Novobiocin biosynthesis; Cyanoamino acid metabolism; Starch and sucrose metabolism; Streptomycin biosynthesis; Polyketide sugar unit biosynthesis; Acarbose and validamycin biosynthesis; Glycerophospholipid metabolism; Glyoxylate and dicarboxylate metabolism; Butanoate metabolism; Riboflavin metabolism; Pantothenate and CoA biosynthesis; Porphyrin metabolism; Terpenoid backbone biosynthesis; Carotenoid biosynthesis; Biosynthesis of various plant secondary metabolites
